AGORA2 Cutibacterium acnes FZ1 2 0: genome-scale metabolic model of Cutibacterium acnes FZ1 2 0 (version 2.01)
AGORA2 reconstructs the metabolism of human-associated microbes: drafts from KBase/ModelSEED refined with the DEMETER pipeline (Heinken et al. 2023, PMID 36658342).

The model has 2338 reactions, 2119 metabolites and 1119 genes. Metabolites by compartment: cytosol 1658, extracellular space 461.

Subsystems (reactions, genes):
- Exchange/demand reaction: 479, 111
- Transport, extracellular: 458, 116
- Drug metabolism: 171, 2
- Glycerophospholipid metabolism: 160, 68
- Fatty acid synthesis: 117, 10
- Nucleotide interconversion: 72, 47
- Cell wall biosynthesis: 52, 27
- Glycolysis/gluconeogenesis: 34, 53
- Valine, leucine, and isoleucine metabolism: 31, 25
- Folate metabolism: 30, 31
- Xenobiotics metabolism: 30, 26
- Vitamin B12 metabolism: 28, 29
- Arginine and proline metabolism: 27, 32
- Reactions with no subsystem: 23, 54
- Pentose phosphate pathway: 22, 26
- Citric acid cycle: 21, 23
- Pyruvate metabolism: 21, 26
- Ubiquinone and other terpenoid-quinone biosynthesis: 20, 9
- Fructose and mannose metabolism: 19, 46
- Histidine metabolism: 19, 23
- Peptide metabolism: 18, 5
- Terpenoid backbone biosynthesis: 18, 17
- Methionine and cysteine metabolism: 17, 20
- Pentose and glucuronate interconversions: 17, 25
- Flavonoid, isoflavonoid, and polyphenol metabolism: 17, 18
- Glycine, serine, alanine, and threonine metabolism: 17, 26
- NAD metabolism: 17, 25
- Pyrimidine catabolism: 16, 18
- Aminosugar metabolism: 15, 23
- Starch and sucrose metabolism: 15, 24
- Thiamine metabolism: 14, 22
- Lysine metabolism: 13, 16
- Purine catabolism: 13, 15
- Miscellaneous: 13, 20
- Vitamin B2 metabolism: 13, 13
- Alanine and aspartate metabolism: 12, 15
- Propanoate metabolism: 11, 18
- Purine synthesis: 11, 12
- Phenylalanine metabolism: 11, 19
- CoA synthesis: 10, 11
- Tyrosine metabolism: 10, 20
- Vitamin B6 metabolism: 10, 13
- Tryptophan metabolism: 10, 13
- Pyrimidine synthesis: 10, 12
- Heme synthesis: 10, 11
- Inositol phosphate metabolism: 9, 14
- Urea cycle: 9, 10
- Biotin metabolism: 8, 6
- Sphingolipid metabolism: 8, 5
- Galactose metabolism: 8, 12
- Glutamate metabolism: 8, 12
- Glyoxylate and dicarboxylate metabolism: 6, 5
- Beta-alanine metabolism: 6, 8
- Sulfur metabolism: 6, 9
- Glutathione metabolism: 5, 8
- N-glycan degradation: 5, 7
- Unassigned: 5, 22
- Fatty acid oxidation: 4, 5
- Nucleotide salvage pathway: 4, 7
- Others: 4, 14
- Phenylpropanoid biosynthesis: 4, 2
- Cholesterol metabolism: 4, 3
- Squalene and cholesterol synthesis: 4, 6
- Zeatin biosynthesis: 3, 3
- Nucleotide sugar metabolism: 3, 4
- Bile acid metabolism: 3, 2
- Methane metabolism: 3, 2
- Lipopolysaccharide biosynthesis: 3, 4
- Isoquinoline alkaloid biosynthesis: 3, 4
- Plant polysaccharide degradation: 2, 4
- Butanoate metabolism: 2, 1
- Atrazine degradation: 2, 2
- Oxidative phosphorylation: 2, 6
- Cyanoamino acid metabolism: 2, 5
- tRNA Charging: 2, 3
- Tetrahydrobiopterin metabolism: 2, 2
- Limonene and pinene degradation: 2, 2
- Vitamin A metabolism: 2, 7
- ROS detoxification: 2, 6
- Carbon fixation pathways in prokaryotes: 1, 1
- Aminobenzoate degradation: 1, 4
- Polycyclic aromatic hydrocarbon degradation: 1, 1
- Ether lipid metabolism: 1, 1
- Stilbene, coumarine and lignin synthesis: 1, 2
- C5-branched dibasic acid metabolism: 1, 2
- Benzoate degradation: 1, 1
- Toluene degradation: 1, 1
- Nicotine degradation: 1, 1
- Steroid metabolism: 1, 3
- Heparan sulfate degradation: 1, 1
- Geraniol degradation: 1, 2
- Glycosphingolipid metabolism: 1, 2
- Ascorbate and aldarate metabolism: 1, 1
- Histone phosphorylation: 1, 2
- Nitrogen metabolism: 1, 1
- Oxalate metabolism: 1, 2
- Carbon fixation in photosynthetic organisms: 1, 1
- Taurine and hypotaurine metabolism: 1, 2
- CoA catabolism: 1, 1
- Bile acid synthesis: 1, 6